A KEGG organism pathway
Organism: Ignicoccus islandicus (Prokaryotes > Archaea > Thermoproteota > Ignicoccus) (part 2 of 3)
Derived from the reference map by orthology, which does not show that the pathway is active here.

Reaction sequence 20 (genes listed for only part of it):
Step 6: Aminoimidazole ribotide <=> 5-Carboxyamino-1-(5-phospho-D-ribosyl)imidazole. Reaction R07404. No gene is listed for this step.
Step 7: 5-Carboxyamino-1-(5-phospho-D-ribosyl)imidazole <=> 1-(5-Phospho-D-ribosyl)-5-amino-4-imidazolecarboxylate (R07405, EC 5.4.99.18). Catalysed by 5-(carboxyamino)imidazole ribonucleotide mutase: EYM_03430.
Step 8: 1-(5-Phospho-D-ribosyl)-5-amino-4-imidazolecarboxylate <=> 1-(5'-Phosphoribosyl)-5-amino-4-(N-succinocarboxamide)-imidazole. ATP + 1-(5-Phospho-D-ribosyl)-5-amino-4-imidazolecarboxylate + L-Aspartate <=> ADP + Orthophosphate + 1-(5'-Phosphoribosyl)-5-amino-4-(N-succinocarboxamide)-imidazole (R04591, EC 6.3.2.6). Catalysed by phosphoribosylaminoimidazole-succinocarboxamide synthase: EYM_04240.
Step 9: 1-(5'-Phosphoribosyl)-5-amino-4-(N-succinocarboxamide)-imidazole <=> 1-(5'-Phosphoribosyl)-5-amino-4-imidazolecarboxamide. 1-(5'-Phosphoribosyl)-5-amino-4-(N-succinocarboxamide)-imidazole <=> Fumarate + 1-(5'-Phosphoribosyl)-5-amino-4-imidazolecarboxamide (R04559, EC 4.3.2.2). Catalysed by adenylosuccinate lyase: EYM_04415.
Step 10: 1-(5'-Phosphoribosyl)-5-amino-4-imidazolecarboxamide <=> 1-(5'-Phosphoribosyl)-5-formamido-4-imidazolecarboxamide. Formate + ATP + 1-(5'-Phosphoribosyl)-5-amino-4-imidazolecarboxamide <=> ADP + Orthophosphate + 1-(5'-Phosphoribosyl)-5-formamido-4-imidazolecarboxamide (R06975, EC 6.3.4.23). Catalysed by 5-formaminoimidazole-4-carboxamide-1-(beta)-D-ribofuranosyl 5'-monophosphate synthetase: EYM_01025, EYM_07900.
Step 11: 1-(5'-Phosphoribosyl)-5-formamido-4-imidazolecarboxamide <=> IMP. Reaction R01127. No gene is listed for this step.

Reaction sequence 21 (genes listed for only part of it):
Step 1: GTP <=> Formamidopyrimidine nucleoside triphosphate. GTP + H2O <=> Formamidopyrimidine nucleoside triphosphate (R00428, EC 3.5.4.16). Catalysed by GTP cyclohydrolase IA: EYM_05130.
Step 2: Formamidopyrimidine nucleoside triphosphate <=> 2,5-Diaminopyrimidine nucleoside triphosphate. Formamidopyrimidine nucleoside triphosphate + H2O <=> 2,5-Diaminopyrimidine nucleoside triphosphate + Formate (R05046, EC 3.5.4.16). Catalysed by GTP cyclohydrolase IA: EYM_05130.
Step 3: 2,5-Diaminopyrimidine nucleoside triphosphate <=> 2,5-Diamino-6-(5'-triphosphoryl-3',4'-trihydroxy-2'-oxopentyl)-amino-4-oxopyrimidine (R05048, EC 3.5.4.16). Catalysed by GTP cyclohydrolase IA: EYM_05130.
Step 4: 2,5-Diamino-6-(5'-triphosphoryl-3',4'-trihydroxy-2'-oxopentyl)-amino-4-oxopyrimidine <=> 7,8-Dihydroneopterin 3'-triphosphate. 7,8-Dihydroneopterin 3'-triphosphate + H2O <=> 2,5-Diamino-6-(5'-triphosphoryl-3',4'-trihydroxy-2'-oxopentyl)-amino-4-oxopyrimidine (R04639, EC 3.5.4.16). Catalysed by GTP cyclohydrolase IA: EYM_05130.
Step 5: 7,8-Dihydroneopterin 3'-triphosphate <=> 6-Carboxy-5,6,7,8-tetrahydropterin. 7,8-Dihydroneopterin 3'-triphosphate + H2O <=> 6-Carboxy-5,6,7,8-tetrahydropterin + Acetaldehyde + Triphosphate (R09959, EC 4.1.2.50). Catalysed by 6-pyruvoyltetrahydropterin/6-carboxytetrahydropterin synthase: EYM_00070.
Step 6: 6-Carboxy-5,6,7,8-tetrahydropterin <=> 7-Carboxy-7-carbaguanine. 6-Carboxy-5,6,7,8-tetrahydropterin <=> 7-Carboxy-7-carbaguanine + Ammonia (R10002, EC 4.3.99.3). Catalysed by 7-carboxy-7-deazaguanine synthase: EYM_00085.
Step 7: 7-Carboxy-7-carbaguanine <=> 7-Cyano-7-carbaguanine. 2 ATP + Ammonia + 7-Carboxy-7-carbaguanine <=> 2 AMP + 2 Diphosphate + 7-Cyano-7-carbaguanine (R09978, EC 6.3.4.20). Catalysed by 7-cyano-7-deazaguanine synthase: EYM_03515.
Step 8: 7-Cyano-7-carbaguanine <=> 7-Aminomethyl-7-carbaguanine. Reaction R07605. No gene is listed for this step.

Reaction sequence 22 (genes listed for only part of it):
Step 1: Phosphoenolpyruvate + D-Erythrose 4-phosphate <=> 2-Dehydro-3-deoxy-D-arabino-heptonate 7-phosphate. Phosphoenolpyruvate + D-Erythrose 4-phosphate + H2O <=> 2-Dehydro-3-deoxy-D-arabino-heptonate 7-phosphate + Orthophosphate (R01826, EC 2.5.1.54). Catalysed by 3-deoxy-7-phosphoheptulonate synthase: EYM_02490.
Step 2: 2-Dehydro-3-deoxy-D-arabino-heptonate 7-phosphate <=> 3-Dehydroquinate. 2-Dehydro-3-deoxy-D-arabino-heptonate 7-phosphate <=> 3-Dehydroquinate + Orthophosphate (R03083, EC 4.2.3.4). Catalysed by 3-dehydroquinate synthase: EYM_03675.
Step 3: 3-Dehydroquinate <=> 3-Dehydroshikimate. 3-Dehydroquinate <=> 3-Dehydroshikimate + H2O (R03084, EC 4.2.1.10). Catalysed by 3-dehydroquinate dehydratase I: EYM_01320.
Step 4: 3-Dehydroshikimate <=> Shikimate. Reaction R02413. No gene is listed for this step.
Step 5: Shikimate <=> Shikimate 3-phosphate. ATP + Shikimate <=> ADP + Shikimate 3-phosphate (R02412, EC 2.7.1.71). Catalysed by shikimate kinase: EYM_00220.
Step 6: Shikimate 3-phosphate <=> 5-O-(1-Carboxyvinyl)-3-phosphoshikimate. Phosphoenolpyruvate + Shikimate 3-phosphate <=> Orthophosphate + 5-O-(1-Carboxyvinyl)-3-phosphoshikimate (R03460, EC 2.5.1.19). Catalysed by 3-phosphoshikimate 1-carboxyvinyltransferase: EYM_04490.
Step 7: 5-O-(1-Carboxyvinyl)-3-phosphoshikimate <=> Chorismate. 5-O-(1-Carboxyvinyl)-3-phosphoshikimate <=> Chorismate + Orthophosphate (R01714, EC 4.2.3.5). Catalysed by chorismate synthase: EYM_05765.

Reaction sequence 23 (genes listed for only part of it):
Step 1: 3-Methyl-2-oxobutanoic acid <=> 2-Dehydropantoate. 5,10-Methylenetetrahydrofolate + 3-Methyl-2-oxobutanoic acid + H2O <=> Tetrahydrofolate + 2-Dehydropantoate (R01226, EC 2.1.2.11). Catalysed by 3-methyl-2-oxobutanoate hydroxymethyltransferase: EYM_04465.
Step 2: 2-Dehydropantoate <=> (R)-Pantoate. Reaction R02472. No gene is listed for this step.
Step 3: (R)-Pantoate <=> (R)-4-Phosphopantoate. ATP + (R)-Pantoate <=> ADP + (R)-4-Phosphopantoate (R09378, EC 2.7.1.169). Catalysed by pantoate kinase: EYM_03770.
Step 4: (R)-4-Phosphopantoate <=> D-4'-Phosphopantothenate. ATP + (R)-4-Phosphopantoate + beta-Alanine <=> AMP + Diphosphate + D-4'-Phosphopantothenate (R09379, EC 6.3.2.36). Catalysed by 4-phosphopantoate---beta-alanine ligase: EYM_02255.
Step 5: D-4'-Phosphopantothenate <=> (R)-4'-Phosphopantothenoyl-L-cysteine. CTP + D-4'-Phosphopantothenate + L-Cysteine <=> CMP + Diphosphate + (R)-4'-Phosphopantothenoyl-L-cysteine (R04231, EC 6.3.2.5). Catalysed by phosphopantothenoylcysteine decarboxylase / phosphopantothenate---cysteine ligase: EYM_03765.
Step 6: (R)-4'-Phosphopantothenoyl-L-cysteine <=> Pantetheine 4'-phosphate. (R)-4'-Phosphopantothenoyl-L-cysteine <=> Pantetheine 4'-phosphate + CO2 (R03269, EC 4.1.1.36). Catalysed by phosphopantothenoylcysteine decarboxylase / phosphopantothenate---cysteine ligase: EYM_03765.
Step 7: Pantetheine 4'-phosphate <=> Dephospho-CoA. Reaction R03035. No gene is listed for this step.
Step 8: Dephospho-CoA <=> CoA. GTP + Dephospho-CoA <=> GDP + CoA (R12608, EC 2.7.1.237). Catalysed by GTP-dependent dephospho-CoA kinase: EYM_05595.

Reaction sequence 24 (genes listed for only part of it):
Step 1: Chorismate <=> Anthranilate. Chorismate + Ammonia <=> Anthranilate + Pyruvate + H2O (R00985, EC 4.1.3.27). Catalysed by anthranilate synthase component I: EYM_05470; anthranilate synthase component II: EYM_01845. Alternatively: Chorismate + L-Glutamine <=> Anthranilate + Pyruvate + L-Glutamate (R00986, EC 4.1.3.27). Catalysed by anthranilate synthase component I: EYM_05470; anthranilate synthase component II: EYM_01845.
Step 2: Anthranilate <=> N-(5-Phospho-D-ribosyl)anthranilate. N-(5-Phospho-D-ribosyl)anthranilate + Diphosphate <=> Anthranilate + 5-Phospho-alpha-D-ribose 1-diphosphate (R01073, EC 2.4.2.18). Catalysed by anthranilate phosphoribosyltransferase: EYM_07820.
Step 3: N-(5-Phospho-D-ribosyl)anthranilate <=> 1-(2-Carboxyphenylamino)-1-deoxy-D-ribulose 5-phosphate (R03509, EC 5.3.1.24). Catalysed by phosphoribosylanthranilate isomerase: EYM_03810.
Step 4: 1-(2-Carboxyphenylamino)-1-deoxy-D-ribulose 5-phosphate <=> Indoleglycerol phosphate. Reaction R03508. No gene is listed for this step.
Step 5: Indoleglycerol phosphate <=> L-Tryptophan. L-Serine + Indoleglycerol phosphate <=> L-Tryptophan + D-Glyceraldehyde 3-phosphate + H2O (R02722, EC 4.2.1.20). Catalysed by tryptophan synthase alpha chain: trpA (EYM_07175); tryptophan synthase beta chain: EYM_00565.

Reaction sequence 25 (genes listed for only part of it):
Step 1: L-Aspartate <=> Iminoaspartate. L-Aspartate + NAD+ <=> Iminoaspartate + NADH + H+ (R07410, EC 1.4.1.21). Catalysed by aspartate dehydrogenase: EYM_00160, EYM_06320. Alternatively: L-Aspartate + NADP+ <=> Iminoaspartate + NADPH + H+ (R07407, EC 1.4.1.21). Catalysed by aspartate dehydrogenase: EYM_00160, EYM_06320.
Step 2: Iminoaspartate <=> Quinolinate. Quinolinate + 2 H2O + Orthophosphate <=> Iminoaspartate + Glycerone phosphate (R04292, EC 2.5.1.72). Catalysed by quinolinate synthase: EYM_00680.
Step 3: Quinolinate <=> Nicotinate D-ribonucleotide. Reaction R03348. No gene is listed for this step.
Step 4: Nicotinate D-ribonucleotide <=> Deamino-NAD+. ATP + Nicotinate D-ribonucleotide <=> Diphosphate + Deamino-NAD+ (R03005, EC 2.7.7.1). Catalysed by nicotinamide-nucleotide adenylyltransferase: EYM_03100.
Step 5: Deamino-NAD+ <=> NAD+. ATP + Deamino-NAD+ + Ammonia <=> AMP + Diphosphate + NAD+ (R00189, EC 6.3.1.5). Catalysed by NAD+ synthase: EYM_05255.

Reaction sequence 26 (genes listed for only part of it):
Step 1: L-Aspartate <=> 4-Phospho-L-aspartate. ATP + L-Aspartate <=> ADP + 4-Phospho-L-aspartate (R00480, EC 2.7.2.4). Catalysed by aspartate kinase: EYM_03730.
Step 2: 4-Phospho-L-aspartate <=> L-Aspartate 4-semialdehyde. L-Aspartate 4-semialdehyde + Orthophosphate + NADP+ <=> 4-Phospho-L-aspartate + NADPH + H+ (R02291, EC 1.2.1.11). Catalysed by aspartate-semialdehyde dehydrogenase: EYM_07630.
Step 3: L-Aspartate 4-semialdehyde <=> L-Homoserine. Reaction R01773 or R01775. No gene is listed for this step.
Step 4: L-Homoserine <=> O-Succinyl-L-homoserine. Reaction R01777. No gene is listed for this step.
Step 5: O-Succinyl-L-homoserine <=> L-Cystathionine. O-Succinyl-L-homoserine + L-Cysteine <=> L-Cystathionine + Succinate (R03260, EC 2.5.1.48). Catalysed by cystathionine gamma-synthase: EYM_07310.
Step 6: From the product of step 3: L-Homoserine <=> O-Phospho-L-homoserine. ATP + L-Homoserine <=> ADP + O-Phospho-L-homoserine (R01771, EC 2.7.1.39). Catalysed by homoserine kinase: EYM_02900.
Step 7: O-Phospho-L-homoserine <=> L-Cystathionine. Reaction R13363. No gene is listed for this step.
Step 8: L-Cystathionine <=> L-Homocysteine. Reaction R01286. No gene is listed for this step.
Step 9: L-Homocysteine <=> L-Methionine. 5-Methyltetrahydropteroyltri-L-glutamate + L-Homocysteine <=> Tetrahydropteroyltri-L-glutamate + L-Methionine (R04405, EC 2.1.1.14). Catalysed by 5-methyltetrahydropteroyltriglutamate--homocysteine methyltransferase: EYM_07655, EYM_07660.

Reaction sequence 27 (genes listed for only part of it):
Step 1: L-Glutamate <=> L-Glutamyl-tRNA(Glu). tRNA(Glu) + L-Glutamate + ATP <=> L-Glutamyl-tRNA(Glu) + Diphosphate + AMP (R05578, EC 6.1.1.17). Catalysed by glutamyl-tRNA synthetase: EYM_00230.
Step 2: L-Glutamyl-tRNA(Glu) <=> (S)-4-Amino-5-oxopentanoate. L-Glutamyl-tRNA(Glu) + NADPH + H+ <=> (S)-4-Amino-5-oxopentanoate + tRNA(Glu) + NADP+ (R04109, EC 1.2.1.70). Catalysed by glutamyl-tRNA reductase: EYM_04620.
Step 3: (S)-4-Amino-5-oxopentanoate <=> 5-Aminolevulinate. 5-Aminolevulinate <=> (S)-4-Amino-5-oxopentanoate (R02272, EC 5.4.3.8). Catalysed by glutamate-1-semialdehyde 2,1-aminomutase: EYM_07265.
Step 4: 5-Aminolevulinate <=> Porphobilinogen. 2 5-Aminolevulinate <=> Porphobilinogen + 2 H2O (R00036, EC 4.2.1.24). Catalysed by porphobilinogen synthase: EYM_06895.
Step 5: Porphobilinogen <=> Hydroxymethylbilane. 4 Porphobilinogen + H2O <=> Hydroxymethylbilane + 4 Ammonia (R00084, EC 2.5.1.61). Catalysed by hydroxymethylbilane synthase: EYM_07260.
Step 6: Hydroxymethylbilane <=> Uroporphyrinogen III. Reaction R03165. No gene is listed for this step.
Step 7: Uroporphyrinogen III <=> Coproporphyrinogen III. Reaction R03197. No gene is listed for this step.
Step 8: Coproporphyrinogen III <=> Protoporphyrinogen IX. Reaction R03220 or R06895. No gene is listed for this step.
Step 9: Protoporphyrinogen IX <=> Protoporphyrin. Reaction R03222 or R09489 or R12605. No gene is listed for this step.
Step 10: Protoporphyrin <=> Heme. Reaction R00310. No gene is listed for this step.

Reaction sequence 28 (genes listed for only part of it):
Step 1: GTP <=> 2,5-Diamino-6-(5-phospho-D-ribosylamino)pyrimidin-4(3H)-one. Reaction R00425. No gene is listed for this step.
Step 2: 2,5-Diamino-6-(5-phospho-D-ribosylamino)pyrimidin-4(3H)-one => 2,5-Diamino-6-(5-phospho-D-ribitylamino)pyrimidin-4(3H)-one. 2,5-Diamino-6-(5-phospho-D-ribosylamino)pyrimidin-4(3H)-one + NADH + H+ <=> 2,5-Diamino-6-(5-phospho-D-ribitylamino)pyrimidin-4(3H)-one + NAD+ (R09375, EC 1.1.1.302). Catalysed by 2,5-diamino-6-(ribosylamino)-4(3H)-pyrimidinone 5'-phosphate reductase: EYM_00140. Alternatively: 2,5-Diamino-6-(5-phospho-D-ribosylamino)pyrimidin-4(3H)-one + NADPH + H+ <=> 2,5-Diamino-6-(5-phospho-D-ribitylamino)pyrimidin-4(3H)-one + NADP+ (R09376, EC 1.1.1.302). Catalysed by 2,5-diamino-6-(ribosylamino)-4(3H)-pyrimidinone 5'-phosphate reductase: EYM_00140.
Step 3: 2,5-Diamino-6-(5-phospho-D-ribitylamino)pyrimidin-4(3H)-one <=> 5-Amino-6-(5'-phospho-D-ribitylamino)uracil. Reaction R09377. No gene is listed for this step.
Step 4: 5-Amino-6-(5'-phospho-D-ribitylamino)uracil <=> 5-Amino-6-(1-D-ribitylamino)uracil. Reaction R07280. No gene is listed for this step.
Step 5: New starting compound: D-Ribulose 5-phosphate <=> L-3,4-Dihydroxybutan-2-one 4-phosphate. D-Ribulose 5-phosphate <=> L-3,4-Dihydroxybutan-2-one 4-phosphate + Formate (R07281, EC 4.1.99.12). Catalysed by 3,4-dihydroxy 2-butanone 4-phosphate synthase: EYM_05815.
Step 6: 5-Amino-6-(1-D-ribitylamino)uracil + L-3,4-Dihydroxybutan-2-one 4-phosphate <=> 6,7-Dimethyl-8-(D-ribityl)lumazine. 5-Amino-6-(1-D-ribitylamino)uracil + L-3,4-Dihydroxybutan-2-one 4-phosphate <=> 6,7-Dimethyl-8-(D-ribityl)lumazine + 2 H2O + Orthophosphate (R04457, EC 2.5.1.78). Catalysed by 6,7-dimethyl-8-ribityllumazine synthase: EYM_03065.
Step 7: 6,7-Dimethyl-8-(D-ribityl)lumazine <=> Riboflavin. 2 6,7-Dimethyl-8-(D-ribityl)lumazine <=> Riboflavin + 5-Amino-6-(1-D-ribitylamino)uracil (R00066, EC 2.5.1.9). Catalysed by riboflavin synthase: EYM_04105.
Step 8: Riboflavin <=> FMN. Reaction R00549. No gene is listed for this step.
Step 9: FMN <=> FAD. ATP + FMN <=> Diphosphate + FAD (R00161, EC 2.7.7.2). Catalysed by FAD synthetase: EYM_05830.

Reaction sequence 29 (genes listed for only part of it):
Step 1: ADP <=> dADP. Reaction R02017. No gene is listed for this step.
Step 2: dADP <=> dATP. ATP + dADP <=> ADP + dATP (R01137, EC 2.7.4.6). Catalysed by nucleoside-diphosphate kinase: EYM_07780.
Step 3: New starting compound: GDP <=> dGDP. Reaction R02019. No gene is listed for this step.
Step 4: dGDP <=> dGTP. ATP + dGDP <=> ADP + dGTP (R01857, EC 2.7.4.6). Catalysed by nucleoside-diphosphate kinase: EYM_07780.
Step 5: New starting compound: CDP <=> dCDP. Reaction R02024. No gene is listed for this step.
Step 6: dCDP <=> dCTP. ATP + dCDP <=> ADP + dCTP (R02326, EC 2.7.4.6). Catalysed by nucleoside-diphosphate kinase: EYM_07780.
Step 7: New starting compound: UDP <=> dUDP. Reaction R02018. No gene is listed for this step.
Step 8: dUDP <=> dUTP. ATP + dUDP <=> ADP + dUTP (R02331, EC 2.7.4.6). Catalysed by nucleoside-diphosphate kinase: EYM_07780.

Reaction sequence 30 (genes listed for only part of it):
Step 1: UDP <=> dUDP. Reaction R02018. No gene is listed for this step.
Step 2: dUDP <=> dUTP. Reaction R02331 (EYM_07780), as in step 8 of reaction sequence 29.
Step 3: dUTP <=> dUMP. dUTP + H2O <=> dUMP + Diphosphate (R02100, EC 3.6.1.23). Catalysed by dUTP diphosphatase: EYM_01545.
Step 4: dUMP <=> dTMP. 5,10-Methylenetetrahydrofolate + dUMP + NADPH + H+ <=> Tetrahydrofolate + dTMP + NADP+ (R06613, EC 2.1.1.148). Catalysed by thymidylate synthase (FAD): EYM_00795.
Step 5: dTMP <=> dTDP. Reaction R02094. No gene is listed for this step.
Step 6: dTDP <=> dTTP. ATP + dTDP <=> ADP + dTTP (R02093, EC 2.7.4.6). Catalysed by nucleoside-diphosphate kinase: EYM_07780.

Reaction sequence 31:
Step 1: Chorismate <=> Prephenate (R01715, EC 5.4.99.5). Catalysed by chorismate mutase / prephenate dehydrogenase: EYM_06425.
Step 2: Prephenate <=> Phenylpyruvate. Prephenate <=> Phenylpyruvate + H2O + CO2 (R01373, EC 4.2.1.51). Catalysed by prephenate dehydratase: EYM_07460.
Step 3: Phenylpyruvate <=> L-Phenylalanine. L-Phenylalanine + 2-Oxoglutarate <=> Phenylpyruvate + L-Glutamate (R00694, EC 2.6.1.1, 2.6.1.9). Catalysed by aspartate aminotransferase: EYM_05700; histidinol-phosphate aminotransferase: EYM_04320.

Reaction sequence 32:
Step 1: Chorismate <=> Prephenate. Reaction R01715 (EYM_06425), as in step 1 of reaction sequence 31.
Step 2: Prephenate <=> 3-(4-Hydroxyphenyl)pyruvate. Prephenate + NAD+ <=> 3-(4-Hydroxyphenyl)pyruvate + CO2 + NADH + H+ (R01728, EC 1.3.1.12). Catalysed by chorismate mutase / prephenate dehydrogenase: EYM_06425.
Step 3: 3-(4-Hydroxyphenyl)pyruvate <=> L-Tyrosine. L-Tyrosine + 2-Oxoglutarate <=> 3-(4-Hydroxyphenyl)pyruvate + L-Glutamate (R00734, EC 2.6.1.1, 2.6.1.9). Catalysed by aspartate aminotransferase: EYM_05700; histidinol-phosphate aminotransferase: EYM_04320.

Reaction sequence 33 (genes listed for only part of it):
Step 1: L-Methionine <=> S-Adenosyl-L-methionine. Orthophosphate + Diphosphate + S-Adenosyl-L-methionine <=> ATP + L-Methionine + H2O (R00177, EC 2.5.1.6). Catalysed by S-adenosylmethionine synthetase: EYM_01110.
Step 2: S-Adenosyl-L-methionine <=> S-Adenosyl-L-homocysteine. S-Adenosyl-L-methionine + DNA cytosine <=> S-Adenosyl-L-homocysteine + 5-Methylcytosine in DNA (R04858, EC 2.1.1.37). Catalysed by DNA (cytosine-5)-methyltransferase 1: EYM_02845.
Step 3: S-Adenosyl-L-homocysteine <=> L-Homocysteine. S-Adenosyl-L-homocysteine + H2O <=> Adenosine + L-Homocysteine (R00192, EC 3.13.2.1). Catalysed by adenosylhomocysteinase: EYM_02965.
Step 4: L-Serine + L-Homocysteine <=> L-Cystathionine. Reaction R01290. No gene is listed for this step.

Reaction sequence 34 (genes listed for only part of it):
Step 1: IMP <=> Xanthosine 5'-phosphate. Reaction R01130. No gene is listed for this step.
Step 2: Xanthosine 5'-phosphate <=> GMP. ATP + Xanthosine 5'-phosphate + Ammonia <=> AMP + Diphosphate + GMP (R01230, EC 6.3.5.2). Catalysed by GMP synthase (glutamine-hydrolysing): EYM_04355, EYM_06700. Alternatively: ATP + Xanthosine 5'-phosphate + L-Glutamine + H2O <=> AMP + Diphosphate + GMP + L-Glutamate (R01231, EC 6.3.5.2). Catalysed by GMP synthase (glutamine-hydrolysing): EYM_04355, EYM_06700.
Step 3: GMP <=> GDP. Reaction R00332. No gene is listed for this step.
Step 4: GDP <=> GTP. ATP + GDP <=> ADP + GTP (R00330, EC 2.7.4.6). Catalysed by nucleoside-diphosphate kinase: EYM_07780.

Reaction sequence 35 (genes listed for only part of it):
Step 1: L-Arginine <=> Agmatine. Reaction R00566. No gene is listed for this step.
Step 2: Agmatine <=> Putrescine. Agmatine + H2O <=> Putrescine + Urea (R01157, EC 3.5.3.11). Catalysed by agmatinase: EYM_07375.
Step 3: New starting compound: S-Adenosyl-L-methionine <=> S-Adenosylmethioninamine. S-Adenosyl-L-methionine + H+ <=> S-Adenosylmethioninamine + CO2 (R00178, EC 4.1.1.50). Catalysed by S-adenosylmethionine decarboxylase: EYM_06345, EYM_07470.
Step 4: S-Adenosylmethioninamine + Putrescine <=> Spermidine. S-Adenosylmethioninamine + Putrescine <=> 5'-Methylthioadenosine + Spermidine (R01920, EC 2.5.1.16). Catalysed by spermidine synthase: EYM_01450.

Reaction sequence 36 (genes listed for only part of it):
Step 1: D-Fructose 6-phosphate + D-Glyceraldehyde 3-phosphate <=> D-Erythrose 4-phosphate + D-Xylulose 5-phosphate (R01067, EC 2.2.1.1). Catalysed by transketolase: EYM_03975, EYM_06430.
Step 2: D-Erythrose 4-phosphate + D-Fructose 6-phosphate <=> Sedoheptulose 7-phosphate + D-Glyceraldehyde 3-phosphate. Reaction R08575. No gene is listed for this step.
Step 3: Sedoheptulose 7-phosphate + D-Glyceraldehyde 3-phosphate <=> D-Ribose 5-phosphate + D-Xylulose 5-phosphate (R01641, EC 2.2.1.1). Catalysed by transketolase: EYM_03975, EYM_06430.
Step 4: D-Xylulose 5-phosphate <=> D-Ribulose 5-phosphate. Reaction R01529. No gene is listed for this step.
Step 5: D-Ribulose 5-phosphate <=> D-Ribose 5-phosphate. Reaction R01056 (EYM_02600), as in step 3 of reaction sequence 12.

Reaction sequence 37 (genes listed for only part of it):
Step 1: Pyruvate <=> (R)-2-Methylmalate. Reaction R07399. No gene is listed for this step.
Step 2: (R)-2-Methylmalate <=> 2-Methylmaleate. (R)-2-Methylmalate <=> 2-Methylmaleate + H2O (R03896, EC 4.2.1.35). Catalysed by 3-isopropylmalate/(R)-2-methylmalate dehydratase large subunit: EYM_03755, EYM_03885; 3-isopropylmalate/(R)-2-methylmalate dehydratase small subunit: EYM_00620, EYM_05675.
Step 3: 2-Methylmaleate <=> D-erythro-3-Methylmalate. 2-Methylmaleate + H2O <=> D-erythro-3-Methylmalate (R03898, EC 4.2.1.35). Catalysed by 3-isopropylmalate/(R)-2-methylmalate dehydratase large subunit: EYM_03755, EYM_03885; 3-isopropylmalate/(R)-2-methylmalate dehydratase small subunit: EYM_00620, EYM_05675.
Step 4: D-erythro-3-Methylmalate <=> 2-Oxobutanoate. 2-Oxobutanoate + CO2 + NADH + H+ <=> D-erythro-3-Methylmalate + NAD+ (R00994, EC 1.1.1.85). Catalysed by 3-isopropylmalate dehydrogenase: EYM_06380.

Reaction sequence 38 (genes listed for only part of it):
Step 1: Chorismate <=> 3-[(1-Carboxyvinyl)oxy]benzoate. Reaction R10666. No gene is listed for this step.
Step 2: 3-[(1-Carboxyvinyl)oxy]benzoate <=> 6-Amino-6-deoxyfutalosine. S-Adenosyl-L-methionine + 3-[(1-Carboxyvinyl)oxy]benzoate + H2O <=> 6-Amino-6-deoxyfutalosine + L-Methionine + HCO3- (R10667, EC 2.5.1.120). Catalysed by aminodeoxyfutalosine synthase: EYM_01165.
Step 3: 6-Amino-6-deoxyfutalosine <=> Dehypoxanthine futalosine. Reaction R10668. No gene is listed for this step.
Step 4: Dehypoxanthine futalosine <=> Cyclic dehypoxanthine futalosine. Dehypoxanthine futalosine + S-Adenosyl-L-methionine <=> Cyclic dehypoxanthine futalosine + 5'-Deoxyadenosine + L-Methionine (R08588, EC 1.21.98.1). Catalysed by cyclic dehypoxanthinyl futalosine synthase: EYM_03510.
Step 5: Cyclic dehypoxanthine futalosine <=> 1,4-Dihydroxy-6-naphthoate. Cyclic dehypoxanthine futalosine <=> 1,4-Dihydroxy-6-naphthoate + Glycerone (R08589, EC 4.1.99.29). Catalysed by 5,8-dihydroxy-2-naphthoate synthase: EYM_05875.

Reaction sequence 39 (genes listed for only part of it):
Step 1: 5-(2-Hydroxyethyl)-4-methylthiazole <=> 4-Methyl-5-(2-phosphooxyethyl)thiazole. Reaction R04448. No gene is listed for this step.
Step 2: New starting compound: 4-Amino-5-hydroxymethyl-2-methylpyrimidine <=> 4-Amino-2-methyl-5-(phosphooxymethyl)pyrimidine. ATP + 4-Amino-5-hydroxymethyl-2-methylpyrimidine <=> ADP + 4-Amino-2-methyl-5-(phosphooxymethyl)pyrimidine (R03471, EC 2.7.1.49). Catalysed by hydroxymethylpyrimidine kinase / phosphomethylpyrimidine kinase / thiamine-phosphate diphosphorylase: EYM_07800.
Step 3: 4-Amino-2-methyl-5-(phosphooxymethyl)pyrimidine <=> 4-Amino-5-hydroxymethyl-2-methylpyrimidine diphosphate. Reaction R04509 (EYM_07800), as in step 4 of reaction sequence 7.
Step 4: 4-Amino-5-hydroxymethyl-2-methylpyrimidine diphosphate + 4-Methyl-5-(2-phosphooxyethyl)thiazole <=> Thiamin monophosphate. 4-Amino-5-hydroxymethyl-2-methylpyrimidine diphosphate + 4-Methyl-5-(2-phosphooxyethyl)thiazole <=> Diphosphate + Thiamin monophosphate (R03223, EC 2.5.1.3). Catalysed by hydroxymethylpyrimidine kinase / phosphomethylpyrimidine kinase / thiamine-phosphate diphosphorylase: EYM_07800.

Reaction sequence 40 (genes listed for only part of it):
Step 1: 3-Phospho-D-glycerate <=> 3-Phosphonooxypyruvate. 3-Phospho-D-glycerate + NAD+ <=> 3-Phosphonooxypyruvate + NADH + H+ (R01513, EC 1.1.1.95). Catalysed by D-3-phosphoglycerate dehydrogenase / 2-oxoglutarate reductase: EYM_05455.
Step 2: 3-Phosphonooxypyruvate <=> O-Phospho-L-serine. Reaction R04173. No gene is listed for this step.
Step 3: O-Phospho-L-serine <=> L-Serine. O-Phospho-L-serine + H2O <=> L-Serine + Orthophosphate (R00582, EC 3.1.3.3). Catalysed by phosphoserine phosphatase: EYM_06325, EYM_07050.

Reaction sequence 41 (genes listed for only part of it):
Step 1: Siroheme <=> 12,18-Didecarboxysiroheme. Reaction R12000. No gene is listed for this step.
Step 2: 12,18-Didecarboxysiroheme <=> Fe-coproporphyrin III (R12001). Catalysed by Fe-coproporphyrin III synthase: EYM_06950.
Step 3: Fe-coproporphyrin III <=> Heme. Fe-coproporphyrin III + 2 S-Adenosyl-L-methionine <=> Heme + 2 CO2 + 2 5'-Deoxyadenosine + 2 L-Methionine (R12002, EC 1.3.98.6). Catalysed by AdoMet-dependent heme synthase: EYM_05750.

Reaction sequence 42 (genes listed for only part of it):
Step 1: D-Mannose <=> D-Mannose 6-phosphate. Reaction R01326. No gene is listed for this step.
Step 2: D-Mannose 6-phosphate <=> D-Mannose 1-phosphate (R01818, EC 5.4.2.8). Catalysed by phosphomannomutase / phosphoglucomutase: EYM_01085.
Step 3: D-Mannose 1-phosphate <=> GDP-mannose. GTP + D-Mannose 1-phosphate <=> Diphosphate + GDP-mannose (R00885, EC 2.7.7.13). Catalysed by mannose-1-phosphate guanylyltransferase: EYM_06900.

Further reactions:
  Acetoacetyl-[acp] <=> (3R)-3-Hydroxybutanoyl-[acyl-carrier protein]. (3R)-3-Hydroxybutanoyl-[acyl-carrier protein] + NADP+ <=> Acetoacetyl-[acp] + NADPH + H+ (R04533, EC 1.1.1.100). Catalysed by 3-oxoacyl-[acyl-carrier protein] reductase: EYM_00940.
  3-Oxohexanoyl-[acp] <=> (3R)-3-Hydroxyhexanoyl-[acyl-carrier protein]. (3R)-3-Hydroxyhexanoyl-[acyl-carrier protein] + NADP+ <=> 3-Oxohexanoyl-[acp] + NADPH + H+ (R04953, EC 1.1.1.100). Catalysed by 3-oxoacyl-[acyl-carrier protein] reductase: EYM_00940.
  3-Oxooctanoyl-[acp] <=> (3R)-3-Hydroxyoctanoyl-[acyl-carrier protein]. (3R)-3-Hydroxyoctanoyl-[acyl-carrier protein] + NADP+ <=> 3-Oxooctanoyl-[acp] + NADPH + H+ (R04536, EC 1.1.1.100). Catalysed by 3-oxoacyl-[acyl-carrier protein] reductase: EYM_00940.
  3-Oxodecanoyl-[acp] <=> (3R)-3-Hydroxydecanoyl-[acyl-carrier protein]. (3R)-3-Hydroxydecanoyl-[acyl-carrier protein] + NADP+ <=> 3-Oxodecanoyl-[acp] + NADPH (R04534, EC 1.1.1.100). Catalysed by 3-oxoacyl-[acyl-carrier protein] reductase: EYM_00940.
  3-Oxododecanoyl-[acp] <=> (3R)-3-Hydroxydodecanoyl-[acyl-carrier protein]. (3R)-3-Hydroxydodecanoyl-[acyl-carrier protein] + NADP+ <=> 3-Oxododecanoyl-[acp] + NADPH + H+ (R04964, EC 1.1.1.100). Catalysed by 3-oxoacyl-[acyl-carrier protein] reductase: EYM_00940.
  3-Oxotetradecanoyl-[acp] <=> (3R)-3-Hydroxytetradecanoyl-[acyl-carrier protein]. (3R)-3-Hydroxytetradecanoyl-[acyl-carrier protein] + NADP+ <=> 3-Oxotetradecanoyl-[acp] + NADPH + H+ (R04566, EC 1.1.1.100). Catalysed by 3-oxoacyl-[acyl-carrier protein] reductase: EYM_00940.
  3-Oxohexadecanoyl-[acp] <=> (3R)-3-Hydroxypalmitoyl-[acyl-carrier protein]. (3R)-3-Hydroxypalmitoyl-[acyl-carrier protein] + NADP+ <=> 3-Oxohexadecanoyl-[acp] + NADPH + H+ (R04543, EC 1.1.1.100). Catalysed by 3-oxoacyl-[acyl-carrier protein] reductase: EYM_00940.
  3-Oxohexanoyl-CoA <=> Butanoyl-CoA + Acetyl-CoA. Acetyl-CoA + Butanoyl-CoA <=> CoA + 3-Oxohexanoyl-CoA (R01177, EC 2.3.1.9). Catalysed by acetyl-CoA C-acetyltransferase: EYM_00425, EYM_01350.
  gamma-Oxalocrotonate <=> 2-Hydroxy-2,4-pentadienoate. gamma-Oxalocrotonate <=> 2-Hydroxy-2,4-pentadienoate + CO2 (R02602, EC 4.1.1.77). Catalysed by 2-oxo-3-hexenedioate decarboxylase: EYM_02850.
  2-Oxo-5-methyl-cis-muconate <=> 2-Hydroxy-cis-hex-2,4-dienoate. 2-Oxo-5-methyl-cis-muconate <=> 2-Hydroxy-cis-hex-2,4-dienoate + CO2 (R05374, EC 4.1.1.77). Catalysed by 2-oxo-3-hexenedioate decarboxylase: EYM_02850.
  Dolichyl phosphate <=> N-Acetyl-D-glucosaminyldiphosphodolichol. UDP-N-acetyl-alpha-D-glucosamine + Dolichyl phosphate <=> UMP + N-Acetyl-D-glucosaminyldiphosphodolichol (R05969, EC 2.7.8.15). Catalysed by UDP-N-acetylglucosamine--dolichyl-phosphate N-acetylglucosaminephosphotransferase: EYM_04070.
  D-Fructose 1,6-bisphosphate <=> D-Fructose 6-phosphate. D-Fructose 1,6-bisphosphate + H2O <=> D-Fructose 6-phosphate + Orthophosphate (R00762, EC 3.1.3.11). Catalysed by fructose 1,6-bisphosphate aldolase/phosphatase: EYM_00820.
  6-(Hydroxymethyl)-7,8-dihydropterin <=> 6-Hydroxymethyl-7,8-dihydropterin diphosphate. ATP + 6-(Hydroxymethyl)-7,8-dihydropterin <=> AMP + 6-Hydroxymethyl-7,8-dihydropterin diphosphate (R03503, EC 2.7.6.3). Catalysed by 2-amino-4-hydroxy-6-hydroxymethyldihydropteridine diphosphokinase: EYM_03080.
  5'-Methylthioadenosine <=> S-Methyl-5-thio-D-ribose 1-phosphate. 5'-Methylthioadenosine + Orthophosphate <=> Adenine + S-Methyl-5-thio-D-ribose 1-phosphate (R01402, EC 2.4.2.28). Catalysed by 5'-methylthioadenosine phosphorylase: EYM_01295, EYM_05415.
  S-Methyl-5-thio-D-ribose 1-phosphate <=> S-Methyl-5-thio-D-ribulose 1-phosphate (R04420, EC 5.3.1.23). Catalysed by methylthioribose-1-phosphate isomerase: EYM_02405.
  Precorrin 2 <=> Sirohydrochlorin. Precorrin 2 + NAD+ <=> Sirohydrochlorin + NADH + H+ (R03947, EC 1.3.1.76). Catalysed by precorrin-2 dehydrogenase: EYM_03450.
  (1R,6R)-6-Hydroxy-2-succinylcyclohexa-2,4-diene-1-carboxylate <=> 2-Succinylbenzoate. 2-Succinylbenzoate + H2O <=> (1R,6R)-6-Hydroxy-2-succinylcyclohexa-2,4-diene-1-carboxylate (R04031, EC 4.2.1.113). Catalysed by o-succinylbenzoate synthase: EYM_00915.

This pathway is Metabolic pathways - Ignicoccus islandicus.
KEGG pathway iis01100
